Cardiolipin Biosynthesis CL(i-13:0/15:0/16:0/i-20:0) (SMP0232664)

Organism: Homo sapiens
Category: Metabolite Pathway / Metabolic

Description
Cardiolipin (CL) is an important component of the inner mitochondrial membrane where it constitutes about 20% of the total lipid composition. It is essential for the optimal function of numerous enzymes that are involved in mitochondrial energy metabolism (Wikipedia). Cardiolipin biosynthesis occurs mainly in the mitochondria, but there also exists an alternative synthesis route for CDP-diacylglycerol that takes place in the endoplasmic reticulum. This second route may supplement this pathway. All membrane-localized enzymes are coloured dark green in the image. First, dihydroxyacetone phosphate (or glycerone phosphate) from glycolysis is used by the cytosolic enzyme glycerol-3-phosphate dehydrogenase [NAD(+)] to synthesize sn-glycerol 3-phosphate. Second, the mitochondrial outer membrane enzyme glycerol-3-phosphate acyltransferase esterifies an acyl-group to the sn-1 position of sn-glycerol 3-phosphate to form 1-acyl-sn-glycerol 3-phosphate (lysophosphatidic acid or LPA). Third, the enzyme 1-acyl-sn-glycerol-3-phosphate acyltransferase converts LPA into phosphatidic acid (PA or 1,2-diacyl-sn-glycerol 3-phosphate) by esterifying an acyl-group to the sn-2 position of the glycerol backbone. PA is then transferred to the inner mitochondrial membrane to continue cardiolipin synthesis. Fourth, magnesium-dependent phosphatidate cytidylyltransferase catalyzes the conversion of PA into CDP-diacylglycerol. Fifth, CDP-diacylglycerol--glycerol-3-phosphate 3-phosphatidyltransferase synthesizes phosphatidylglycerophosphate (PGP). Sixth, phosphatidylglycerophosphatase and protein-tyrosine phosphatase dephosphorylates PGP to form phosphatidylglycerol (PG). Last, cardiolipin synthase catalyzes the synthesis of cardiolipin by transferring a phosphatidyl group from a second CDP-diacylglycerol to PG. It requires a divalent metal cation cofactor.

Reactions among these elements
1. Dihydroxyacetone phosphate + NADH => Glycerol 3-phosphate + NAD; enzyme: Glycerol-3-phosphate dehydrogenase [NAD(+)], cytoplasmic (GPD1)
2. Isotridecanoyl-CoA + Glycerol 3-phosphate => Coenzyme A + LysoPA(i-13:0/0:0); enzyme: Glycerol-3-phosphate acyltransferase (GPAM)

Proteins
Glycerol-3-phosphate dehydrogenase [NAD(+)], cytoplasmic (GPD1, P21695); 1-Acyl-sn-glycerol-3-phosphate acyltransferase epsilon (AGPAT5, Q9NUQ2); Phosphatidate cytidylyltransferase 2 (CDS2, O95674); CDP-diacylglycerol--glycerol-3-phosphate 3-phosphatidyltransferase, mitochondrial (PGS1, Q32NB8); Phosphatidylglycerophosphatase and protein-tyrosine phosphatase 1 (PTPMT1, Q8WUK0); Cardiolipin synthase (CRLS1, Q9UJA2); Glycerol-3-phosphate acyltransferase

Genes in the diagram
GPAM

Metabolites
Coenzyme A; Cytidine monophosphate; Cytidine triphosphate; Dihydroxyacetone phosphate; Glycerol 3-phosphate; Hydrogen Ion; Isotridecanoyl-CoA; LysoPA(i-13:0/0:0); NAD; NADH; Pentadecanoyl-CoA; PG(16:0/16:0); Phosphate; Pyrophosphate; Water

References
PMID 16678169, PMID 21173190, PMID 22409430, PMID 18238778, PMID 24549054, PMID 7772607, PMID 14702039, PMID 17974005